AGORA2 Enterococcus faecalis UAA943: Fatty acid oxidation
Organism: Enterococcus faecalis UAA943
3 reactions and 5 genes.

reaction | equation | compartment | EC | gene rule | PMID
Acetyl Coenzyme A Carboxylase | Acetyl-CoA + ATP + Bicarbonate → ADP + H+ + Malonyl-CoA + phosphate | cytosol | 6.4.1.2 | SCU_RS03655 | -
Malonyl Coenzyme A-Acp Transacylase | acyl carrier protein + Malonyl-CoA ⇌ CoA + Malonyl-[acyl-carrier protein] | cytosol | 2.3.1.85 | SCU_RS15615 | -
Acetyl Coenzyme A Acp Transacylase | acyl carrier protein + Acetyl-CoA ⇌ Acetyl-ACP + CoA | cytosol | 2.3.1.38 | SCU_RS15630 and (SCU_RS04910 or SCU_RS15605) | -